Gut microbiome atlas model msp_0327: D-Glutamine and D-glutamate metabolism
Organism: [Bacteroides] sp. CAG:545 (metagenomic species pangenome msp_0327)
3 reactions.
The model file names no subsystems; reactions are grouped by the subsystem or pathway that their identifiers have in BiGG, VMH, KEGG or MetaCyc, so a group may be only a fragment of its pathway.

- L-Glutamate <=> D-Glutamate in the cytosol. L-Glutamate racemase (EC 5.1.1.3), no gene assigned.
- ATP + D-Glutamate + UDP-N-acetylmuramoyl-L-alanine => ADP + Phosphate + H+ + UDP-N-acetylmuramoyl-L-alanyl-D-glutamate in the cytosol. UDP-N-acetylmuramoyl-L-alanine:D-glutamate ligase(ADP-forming) (EC 6.3.2.9), no gene assigned.
- ATP + L-Alanine + UDP-MurNAc => ADP + Phosphate + H+ + UDP-N-acetylmuramoyl-L-alanine in the cytosol. UDP-N-acetylmuramate:L-alanine ligase (ADP-forming) (EC 6.3.2.8), no gene assigned.